AGORA2 Bacillus cereus VD136: Transport, extracellular (part 2 of 2)
Organism: Bacillus cereus VD136
192 reactions and 207 genes.

reaction | equation | compartment | EC | gene rule | PMID
Glycyl-L-glutamine transport via ABC system | ATP [cytosol] + Glycyl-L-glutamine [extracellular space] + H2O [cytosol] => ADP [cytosol] + Glycyl-L-glutamine [cytosol] + H+ [cytosol] + phosphate [cytosol] | several | - | (IIW_RS08075 or IIW_RS25865) or (IIW_RS13700 or IIW_RS08065 or IIW_RS05155) or (IIW_RS25860 or IIW_RS08070) or (IIW_RS07130 or IIW_RS25845 or IIW_RS15195 or IIW_RS08055 or IIW_RS18020 or IIW_RS15375 or IIW_RS25695 or IIW_RS12320 or IIW_RS08085 or IIW_RS13980 or IIW_RS05340 or IIW_RS18010 or IIW_RS11480 or IIW_RS18015 or IIW_RS28640) | -
Glycyl-L-glutamate transport via ABC system | ATP [cytosol] + Glycyl-L-glutamate [extracellular space] + H2O [cytosol] => ADP [cytosol] + Glycyl-L-glutamate [cytosol] + H+ [cytosol] + phosphate [cytosol] | several | - | (IIW_RS08075 or IIW_RS25865) or (IIW_RS08065 or IIW_RS05155 or IIW_RS13700) or (IIW_RS25860 or IIW_RS08070) or (IIW_RS15375 or IIW_RS25695 or IIW_RS18020 or IIW_RS08055 or IIW_RS15195 or IIW_RS25845 or IIW_RS07130 or IIW_RS28640 or IIW_RS18015 or IIW_RS18010 or IIW_RS11480 or IIW_RS05340 or IIW_RS13980 or IIW_RS08085 or IIW_RS12320) | -
Transport of Glycylleucine by the Apical Pept1 Amino Acid Transporters | Glycylleucine [extracellular space] + H+ [extracellular space] => Glycylleucine [cytosol] + H+ [cytosol] | several | - | (IIW_RS25865 or IIW_RS08075) or (IIW_RS13700 or IIW_RS08065 or IIW_RS05155) or (IIW_RS08070 or IIW_RS25860) or (IIW_RS18015 or IIW_RS28640 or IIW_RS05340 or IIW_RS18010 or IIW_RS11480 or IIW_RS13980 or IIW_RS12320 or IIW_RS08085 or IIW_RS18020 or IIW_RS25695 or IIW_RS15375 or IIW_RS08055 or IIW_RS25845 or IIW_RS15195 or IIW_RS07130) | -
Glycyl-L-methionine transport via ABC system | ATP [cytosol] + Glycyl-L-methionine [extracellular space] + H2O [cytosol] => ADP [cytosol] + Glycyl-L-methionine [cytosol] + H+ [cytosol] + phosphate [cytosol] | several | - | (IIW_RS25865 or IIW_RS08075) or (IIW_RS13700 or IIW_RS05155 or IIW_RS08065) or (IIW_RS25860 or IIW_RS08070) or (IIW_RS08085 or IIW_RS12320 or IIW_RS13980 or IIW_RS18010 or IIW_RS11480 or IIW_RS05340 or IIW_RS28640 or IIW_RS18015 or IIW_RS07130 or IIW_RS25845 or IIW_RS15195 or IIW_RS08055 or IIW_RS25695 or IIW_RS15375 or IIW_RS18020) | -
Glycyl-L-phenylalanine transport via ABC system | ATP [cytosol] + Glycylphenylalanine [extracellular space] + H2O [cytosol] => ADP [cytosol] + Glycylphenylalanine [cytosol] + H+ [cytosol] + phosphate [cytosol] | several | - | (IIW_RS25865 or IIW_RS08075) or (IIW_RS13700 or IIW_RS08065 or IIW_RS05155) or (IIW_RS25860 or IIW_RS08070) or (IIW_RS15195 or IIW_RS25845 or IIW_RS07130 or IIW_RS18020 or IIW_RS15375 or IIW_RS25695 or IIW_RS08055 or IIW_RS13980 or IIW_RS12320 or IIW_RS08085 or IIW_RS18015 or IIW_RS28640 or IIW_RS05340 or IIW_RS11480 or IIW_RS18010) | -
Glycyl-L-proline transport via ABC system | ATP [cytosol] + Glycylproline [extracellular space] + H2O [cytosol] => ADP [cytosol] + Glycylproline [cytosol] + H+ [cytosol] + phosphate [cytosol] | several | - | (IIW_RS25865 or IIW_RS08075) or (IIW_RS08065 or IIW_RS05155 or IIW_RS13700) or (IIW_RS08070 or IIW_RS25860) or (IIW_RS12320 or IIW_RS08085 or IIW_RS13980 or IIW_RS05340 or IIW_RS18010 or IIW_RS11480 or IIW_RS18015 or IIW_RS28640 or IIW_RS07130 or IIW_RS15195 or IIW_RS25845 or IIW_RS08055 or IIW_RS18020 or IIW_RS25695 or IIW_RS15375) | -
Glycyl-L-tyrosine transport via ABC system | ATP [cytosol] + Glycyl-L-tyrosine [extracellular space] + H2O [cytosol] => ADP [cytosol] + Glycyl-L-tyrosine [cytosol] + H+ [cytosol] + phosphate [cytosol] | several | - | (IIW_RS25865 or IIW_RS08075) or (IIW_RS13700 or IIW_RS05155 or IIW_RS08065) or (IIW_RS08070 or IIW_RS25860) or (IIW_RS11480 or IIW_RS18010 or IIW_RS05340 or IIW_RS28640 or IIW_RS18015 or IIW_RS08085 or IIW_RS12320 or IIW_RS13980 or IIW_RS08055 or IIW_RS25695 or IIW_RS15375 or IIW_RS18020 or IIW_RS07130 or IIW_RS25845 or IIW_RS15195) | -
Glycine Reversible Transport via Proton Symport | Glycine [extracellular space] + H+ [extracellular space] <=> Glycine [cytosol] + H+ [cytosol] | several | - | 1053234.3.1188_7.peg | -
H2O Transport via Diffusion | H2O [extracellular space] <=> H2O [cytosol] | several | - | - | -
h2s transport (diffusion) | Hydrogen sulfide [extracellular space] <=> Hydrogen sulfide [cytosol] | several | - | - | -
Heme transport via ABC system | ATP [cytosol] + H2O [cytosol] + Protoheme [extracellular space] => ADP [cytosol] + H+ [cytosol] + Protoheme [cytosol] + phosphate [cytosol] | several | 3.6.3.41 | - | -
Mercury (Hg+2) ABC transporter | ATP [cytosol] + H2O [cytosol] + Hg2+ [cytosol] => ADP [cytosol] + H+ [cytosol] + Hg2+ [extracellular space] + phosphate [cytosol] | several | - | IIW_RS03500 or IIW_RS11985 or IIW_RS04255 | -
Hypoxanthine transport irreversible | Hypoxanthine [extracellular space] => Hypoxanthine [cytosol] | several | - | IIW_RS04980 or IIW_RS04600 | -
L-isoleucine transport via ABC system | ATP [cytosol] + H2O [cytosol] + L-isoleucine [extracellular space] => ADP [cytosol] + H+ [cytosol] + L-isoleucine [cytosol] + phosphate [cytosol] | several | - | 1053234.3.2687_22.peg or 1053234.3.2688_25.peg or 1053234.3.2689_24.peg or 1053234.3.2690_23.peg or 1053234.3.2691_26.peg | -
L-isoleucine reversible transport via proton symport | H+ [extracellular space] + L-isoleucine [extracellular space] <=> H+ [cytosol] + L-isoleucine [cytosol] | several | - | IIW_RS22890 or IIW_RS12435 or IIW_RS05160 or IIW_RS11805 or IIW_RS04575 or IIW_RS09410 | -
Transport of L-Isoleucine  via Sodium Symport | L-isoleucine [extracellular space] + Sodium [extracellular space] => L-isoleucine [cytosol] + Sodium [cytosol] | several | - | 1053234.3.1184_27.peg or 1053234.3.1278_27.peg or 1053234.3.2159_27.peg or 1053234.3.2671_27.peg or 1053234.3.2802_27.peg or 1053234.3.5030_27.peg | -
Inosine Transport in via Proton Symport, Reversible | H+ [extracellular space] + Inosine [extracellular space] <=> H+ [cytosol] + Inosine [cytosol] | several | - | IIW_RS00225 or IIW_RS00765 or IIW_RS04285 | -
Isoniazid permease | Isoniazid [extracellular space] <=> Isoniazid [cytosol] | several | - | - | -
Lactulose transport via proton symport | H+ [extracellular space] + Lactulose [extracellular space] <=> H+ [cytosol] + Lactulose [cytosol] | several | - | - | -
L-leucine transport via ABC system | ATP [cytosol] + H2O [cytosol] + L-leucine [extracellular space] => ADP [cytosol] + H+ [cytosol] + L-leucine [cytosol] + phosphate [cytosol] | several | - | 1053234.3.2687_22.peg or 1053234.3.2688_25.peg or 1053234.3.2689_24.peg or 1053234.3.2690_23.peg or 1053234.3.2691_26.peg | -
L-leucine reversible transport via proton symport | H+ [extracellular space] + L-leucine [extracellular space] <=> H+ [cytosol] + L-leucine [cytosol] | several | - | IIW_RS11805 or IIW_RS12435 or IIW_RS22890 or IIW_RS05160 or IIW_RS09410 or IIW_RS04575 | -
Transport of L-Leucine via Sodium Symport | L-leucine [extracellular space] + Sodium [extracellular space] => L-leucine [cytosol] + Sodium [cytosol] | several | - | 1053234.3.1184_27.peg or 1053234.3.1278_27.peg or 1053234.3.2159_27.peg or 1053234.3.2671_27.peg or 1053234.3.2802_27.peg or 1053234.3.5030_27.peg | -
L-lysine transport out via proton antiport (cytoplasm to extracellular) | H+ [extracellular space] + L-lysine [cytosol] => H+ [cytosol] + L-lysine [extracellular space] | several | - | IIW_RS11035 or IIW_RS12140 or IIW_RS10280 or IIW_RS06635 | -
L-Lactate Reversible Transport via Proton Symport | H+ [extracellular space] + L-lactate [extracellular space] <=> H+ [cytosol] + L-lactate [cytosol] | several | - | IIW_RS04300 or IIW_RS01425 or IIW_RS08395 | -
maltohexaose transport via ABC system | ATP [cytosol] + H2O [cytosol] + Maltohexaose [extracellular space] => ADP [cytosol] + H+ [cytosol] + Maltohexaose [cytosol] + phosphate [cytosol] | several | - | IIW_RS20390 or IIW_RS20385 or IIW_RS20410 or IIW_RS20395 | -
Maltotriose transport via ABC system | ATP [cytosol] + H2O [cytosol] + maltotriose [extracellular space] => ADP [cytosol] + H+ [cytosol] + maltotriose [cytosol] + phosphate [cytosol] | several | 3.6.3 | IIW_RS20410 and IIW_RS20385 and IIW_RS20390 and IIW_RS20395 | -
maltose transport via ABC system | ATP [cytosol] + H2O [cytosol] + Maltose [extracellular space] => ADP [cytosol] + H+ [cytosol] + Maltose [cytosol] + phosphate [cytosol] | several | 3.6.3.19 | IIW_RS20410 or IIW_RS13195 or (IIW_RS20385 and IIW_RS20390 and IIW_RS20395) | -
maltose transport via PEP:Pyr PTS | Maltose [extracellular space] + Phosphoenolpyruvate [cytosol] => Maltose 6-phosphate [cytosol] + Pyruvate [cytosol] | several | - | IIW_RS03295 and IIW_RS20560 and IIW_RS03295 and unknown gene | -
Malate transport via proton symport (2 H) | 2 H+ [extracellular space] + L-malate [extracellular space] => 2 H+ [cytosol] + L-malate [cytosol] | several | - | IIW_RS02690 | -
D-mannose transport via PEP:Pyr PTS | D-Mannose [extracellular space] + Phosphoenolpyruvate [cytosol] => D-Mannose 6-phosphate [cytosol] + Pyruvate [cytosol] | several | - | unknown gene and IIW_RS20560 and unknown genes | -
Methanol Diffusion | methanol [extracellular space] <=> methanol [cytosol] | several | - | - | -
L-methionyl-L-alanine transport via ABC system | ATP [cytosol] + H2O [cytosol] + L-methionyl-L-alanine [extracellular space] => ADP [cytosol] + H+ [cytosol] + L-methionyl-L-alanine [cytosol] + phosphate [cytosol] | several | - | (IIW_RS08075 or IIW_RS25865) or (IIW_RS08065 or IIW_RS05155 or IIW_RS13700) or (IIW_RS25860 or IIW_RS08070) or (IIW_RS12320 or IIW_RS08085 or IIW_RS13980 or IIW_RS05340 or IIW_RS11480 or IIW_RS18010 or IIW_RS28640 or IIW_RS18015 or IIW_RS07130 or IIW_RS25845 or IIW_RS15195 or IIW_RS08055 or IIW_RS18020 or IIW_RS15375 or IIW_RS25695) | -
D-methionine transport via ABC system | ATP [cytosol] + H2O [cytosol] + D-Methionine [extracellular space] => ADP [cytosol] + H+ [cytosol] + D-Methionine [cytosol] + phosphate [cytosol] | several | - | (IIW_RS16200 or IIW_RS00480 or IIW_RS03380) and (IIW_RS00475 or IIW_RS03370 or IIW_RS00470) and unknown gene | -
L-methionine S-oxide transport via ABC system | ATP [cytosol] + H2O [cytosol] + L-Methionine Sulfoxide [extracellular space] => ADP [cytosol] + H+ [cytosol] + L-Methionine Sulfoxide [cytosol] + phosphate [cytosol] | several | - | unknown gene and (IIW_RS03380 or IIW_RS00480 or IIW_RS16200) and (IIW_RS00475 or IIW_RS00470 or IIW_RS03370) | -
L-methionine R-oxide transport via ABC system | ATP [cytosol] + H2O [cytosol] + L-methionine-R-sulfoxide [extracellular space] => ADP [cytosol] + H+ [cytosol] + L-methionine-R-sulfoxide [cytosol] + phosphate [cytosol] | several | - | (IIW_RS16200 or IIW_RS03380 or IIW_RS00480) and (IIW_RS00470 or IIW_RS03370 or IIW_RS00475) and unknown gene | -
L-methionine transport via ABC system | ATP [cytosol] + H2O [cytosol] + L-methionine [extracellular space] => ADP [cytosol] + H+ [cytosol] + L-methionine [cytosol] + phosphate [cytosol] | several | - | 1053234.3.100_23.peg or 1053234.3.3274_28.peg or 1053234.3.3275_27.peg or 1053234.3.3276_26.peg or 1053234.3.3607_24.peg or 1053234.3.3608_23.peg or 1053234.3.3610_25.peg or 1053234.3.5334_25.peg or 1053234.3.5335_24.peg or 1053234.3.942_25.peg or 1053234.3.943_23.peg or 1053234.3.944_24.peg or 1053234.3.96_25.peg or 1053234.3.98_25.peg or 1053234.3.99_24.peg | -
L-methionine reversible transport via proton symport | H+ [extracellular space] + L-methionine [extracellular space] <=> H+ [cytosol] + L-methionine [cytosol] | several | - | 1053234.3.2152.peg | -
Menaquinone Secretion/ Uptake (Menaquinone 8) | Menaquinone 8 [cytosol] <=> Menaquinone 8 [extracellular space] | several | - | - | -
mannitol transport via PEP:Pyr PTS | D-Mannitol [extracellular space] + Phosphoenolpyruvate [cytosol] => D-Mannitol 1-phosphate [cytosol] + Pyruvate [cytosol] | several | - | unknown gene and IIW_RS20560 and unknown genes | -
manganese transport in via proton symport | H+ [extracellular space] + Mn2+ [extracellular space] => H+ [cytosol] + Mn2+ [cytosol] | several | - | IIW_RS11510 | -
molybdate transport via ABC system | ATP [cytosol] + H2O [cytosol] + Molybdate [extracellular space] => ADP [cytosol] + H+ [cytosol] + Molybdate [cytosol] + phosphate [cytosol] | several | 3.6.3.29 | IIW_RS25735 | -
Menaquinone 7 secretion | Menaquinone 7 [cytosol] => Menaquinone 7 [extracellular space] | several | - | - | -
Uptake of Nicotinic Acid | Nicotinate [extracellular space] => Nicotinate [cytosol] | several | - | 1053234.3.532.peg | -
Sodium Proton Antiporter (H:Na Is 1:1) | H+ [extracellular space] + Sodium [cytosol] <=> H+ [cytosol] + Sodium [extracellular space] | several | - | IIW_RS05230 or IIW_RS04640 or (IIW_RS04640 and unknown gene) | -
Transport of Ammonium ion | Ammonium [extracellular space] <=> Ammonium [cytosol] | several | 3.2.1.18 | - | -
nitrate transport in via proton symport | H+ [extracellular space] + Nitrate [extracellular space] => H+ [cytosol] + Nitrate [cytosol] | several | - | IIW_RS23750 | -
nitrate transport in via nitrite antiport | Nitrite [cytosol] + Nitrate [extracellular space] => Nitrite [extracellular space] + Nitrate [cytosol] | several | - | 1053234.3.5216_9.peg | -
O2 transport in via diffusion | O2 [extracellular space] => O2 [cytosol] | several | - | - | -
Orotate Transporter | H+ [extracellular space] + Orotate [extracellular space] => H+ [cytosol] + Orotate [cytosol] | several | - | - | -
Oxalate secretion by diffusion | oxalate(2-) [cytosol] => oxalate(2-) [extracellular space] | several | - | - | -
Lead (Pb+2) ABC transporter | ATP [cytosol] + H2O [cytosol] + Lead [cytosol] => ADP [cytosol] + H+ [cytosol] + Lead [extracellular space] + phosphate [cytosol] | several | - | IIW_RS11985 or IIW_RS03500 or IIW_RS04255 | -
pimelate transport via diffusion, reversible | Pimelate [extracellular space] <=> Pimelate [cytosol] | several | - | - | -
phosphate transport via ABC system | ATP [cytosol] + H2O [cytosol] + phosphate [extracellular space] => ADP [cytosol] + H+ [cytosol] + 2 phosphate [cytosol] | several | 3.6.3.27 | (IIW_RS04715 or IIW_RS21660) and (IIW_RS21655 or IIW_RS04720) and IIW_RS21650 and (IIW_RS04710 or IIW_RS21665) | -
PIt6b irreversible | H+ [extracellular space] + phosphate [extracellular space] => H+ [cytosol] + phosphate [cytosol] | several | - | IIW_RS09460 | -
PIt7ir | 3 Sodium [extracellular space] + phosphate [extracellular space] => 3 Sodium [cytosol] + phosphate [cytosol] | several | - | IIW_RS05100 | -
Pantothenate sodium symporter | Sodium [extracellular space] + (R)-Pantothenate [extracellular space] => Sodium [cytosol] + (R)-Pantothenate [cytosol] | several | - | 1053234.3.1941_1.peg or 1053234.3.3991_1.peg | -
Diphosphate export via proton symport | H+ [cytosol] + Diphosphate [cytosol] => H+ [extracellular space] + Diphosphate [extracellular space] | several | - | IIW_RS09460 | -
Transport of Proline via Pat4 | L-proline [extracellular space] <=> L-proline [cytosol] | several | - | IIW_RS15990 or IIW_RS05575 | -
L proline transport in via proton symport | H+ [extracellular space] + L-proline [extracellular space] => H+ [cytosol] + L-proline [cytosol] | several | - | IIW_RS05575 or IIW_RS15990 | -
Na+/Proline-L Symporter | Sodium [extracellular space] + L-proline [extracellular space] => Sodium [cytosol] + L-proline [cytosol] | several | - | IIW_RS08345 | -
Putrescine-ABC transport | ATP [cytosol] + H2O [cytosol] + Putrescine [extracellular space] => ADP [cytosol] + H+ [cytosol] + phosphate [cytosol] + Putrescine [cytosol] | several | 3.6.3.31 | IIW_RS08660 and IIW_RS08670 and unknown gene and IIW_RS08665 and IIW_RS08655 and unknown genes | -
riboflavin transport in via proton symport reversible | H+ [extracellular space] + Riboflavin [extracellular space] <=> H+ [cytosol] + Riboflavin [cytosol] | several | - | IIW_RS09600 | -
Riboflavin Transport (ATP Dependent) | ATP [cytosol] + H2O [cytosol] + Riboflavin [extracellular space] => ADP [cytosol] + H+ [cytosol] + phosphate [cytosol] + Riboflavin [cytosol] | several | - | 1053234.3.2201.peg | -
salicin transport via PEP:Pyr PTS | Phosphoenolpyruvate [cytosol] + Salicin [extracellular space] => Pyruvate [cytosol] + Salicin 6-phosphate [cytosol] | several | - | unknown genes and IIW_RS20560 and unknown genes | -
D sorbitol transport via PEPPyr PTS | Phosphoenolpyruvate [cytosol] + D-glucitol [extracellular space] => Pyruvate [cytosol] + D-Sorbitol 6-phosphate [cytosol] | several | - | unknown gene and IIW_RS20560 and unknown genes | -
sulfate transport in via proton symport | H+ [extracellular space] + sulfate [extracellular space] <=> H+ [cytosol] + sulfate [cytosol] | several | - | IIW_RS11790 or IIW_RS04445 or IIW_RS05480 | -
spermidine transport via ABC system | ATP [cytosol] + H2O [cytosol] + Spermidine [extracellular space] => ADP [cytosol] + H+ [cytosol] + phosphate [cytosol] + Spermidine [cytosol] | several | 3.6.3.31 | unknown gene and IIW_RS08665 and IIW_RS08670 and IIW_RS08660 and IIW_RS08655 and unknown genes | -
sucrose transport via PEP:Pyr PTS | Phosphoenolpyruvate [cytosol] + Sucrose [extracellular space] => Pyruvate [cytosol] + Sucrose 6-phosphate [cytosol] | several | 2.7.1.69 | unknown genes and IIW_RS20560 and unknown gene | -
Thymidine Transport in via Proton Symport Reversible | H+ [extracellular space] + Thymidine [extracellular space] <=> H+ [cytosol] + Thymidine [cytosol] | several | - | IIW_RS00225 or IIW_RS04285 or IIW_RS00765 | -
thiamine transport via ABC system | ATP [cytosol] + H2O [cytosol] + Thiamin [extracellular space] => ADP [cytosol] + H+ [cytosol] + phosphate [cytosol] + Thiamin [cytosol] | several | - | 1053234.3.1222_25.peg or 1053234.3.1223_24.peg or 1053234.3.1224_23.peg or 1053234.3.5287_25.peg or 1053234.3.5288_24.peg or 1053234.3.937_24.peg or 1053234.3.938_23.peg or 1053234.3.939_25.peg | -
L-threonine reversible transport via proton symport | H+ [extracellular space] + L-threonine [extracellular space] <=> H+ [cytosol] + L-threonine [cytosol] | several | - | - | -
trehalose transport via PEP:Pyr PTS | Phosphoenolpyruvate [cytosol] + Trehalose [extracellular space] => Pyruvate [cytosol] + alpha,alpha-Trehalose 6-phosphate [cytosol] | several | 2.7.1.69 | unknown gene and IIW_RS04390 and IIW_RS20560 and IIW_RS04390 | -
uracil transport in via proton symport | H+ [extracellular space] + uracil [extracellular space] => H+ [cytosol] + uracil [cytosol] | several | - | IIW_RS19765 | -
Uridine Transport in via Proton Symport Reversible | H+ [extracellular space] + Uridine [extracellular space] <=> H+ [cytosol] + Uridine [cytosol] | several | - | IIW_RS00765 or IIW_RS04285 or IIW_RS00225 | -
L-valine transport via ABC system | ATP [cytosol] + H2O [cytosol] + L-valine [extracellular space] => ADP [cytosol] + H+ [cytosol] + phosphate [cytosol] + L-valine [cytosol] | several | - | 1053234.3.2687_22.peg or 1053234.3.2688_25.peg or 1053234.3.2689_24.peg or 1053234.3.2690_23.peg or 1053234.3.2691_26.peg | -
L-valine reversible transport via proton symport | H+ [extracellular space] + L-valine [extracellular space] <=> H+ [cytosol] + L-valine [cytosol] | several | - | IIW_RS09410 or IIW_RS04575 or IIW_RS11805 or IIW_RS22890 or IIW_RS12435 or IIW_RS05160 | -
L-Valine Transport in via Sodium Symport | Sodium [extracellular space] + L-valine [extracellular space] => Sodium [cytosol] + L-valine [cytosol] | several | - | 1053234.3.1184_27.peg or 1053234.3.1278_27.peg or 1053234.3.2159_27.peg or 1053234.3.2671_27.peg or 1053234.3.2802_27.peg or 1053234.3.5030_27.peg | -
xanthine transport in via proton symport | H+ [extracellular space] + Xanthine [extracellular space] => H+ [cytosol] + Xanthine [cytosol] | several | - | 1053234.3.2301.peg or 1053234.3.509.peg | -
Major Facilitator(MFS) TCDB:2.A.1.14.6 | Chloride [extracellular space] <=> Chloride [cytosol] | several | - | IIW_RS02485 | -
Major Facilitator (Mfs) Tcdb:2.A.18.8.1 | H+ [extracellular space] + L-serine [extracellular space] => H+ [cytosol] + L-serine [cytosol] | several | - | IIW_RS04595 or IIW_RS07070 | -
Major Facilitator (Mfs) Tcdb:2.A.1.44.1 | L-serine [extracellular space] <=> L-serine [cytosol] | several | - | 1053234.3.1675_12.peg | -
7-Aminoclonazepam transport, reversible, hypothetical reaction | 7-Aminoclonazepam [extracellular space] <=> 7-Aminoclonazepam [cytosol] | several | - | - | -
7-Amino Nitrozepam transport, reversible, hypothetical reaction | 7-Amino Nitrozepam [extracellular space] <=> 7-Amino Nitrozepam [cytosol] | several | - | - | -
Chloramphenicol transport, reversible, hypothetical reaction | Chloramphenicol [extracellular space] <=> Chloramphenicol [cytosol] | several | - | - | -
Clonazepam transport, reversible, hypothetical reaction | Clonazepam [extracellular space] <=> Clonazepam [cytosol] | several | - | - | -
Nitrosochloramphenicol transport, reversible, hypothetical reaction | Nitrosochloramphenicol [extracellular space] <=> Nitrosochloramphenicol [cytosol] | several | - | - | -
Nitrazepam transport, reversible, hypothetical reaction | Nitrazepam, Benzalin, Neozepam [extracellular space] <=> Nitrazepam, Benzalin, Neozepam [cytosol] | several | - | - | -
Copper transport via ABC system | ATP [cytosol] + Cu2+ [extracellular space] + H2O [cytosol] => ADP [cytosol] + Cu2+ [cytosol] + H+ [cytosol] + phosphate [cytosol] | several | 3.6.3.4 | IIW_RS03500 or IIW_RS11985 or IIW_RS04255 | -
Copper export via ATPase | ATP [cytosol] + Cu2+ [cytosol] + H2O [cytosol] => ADP [cytosol] + Cu2+ [extracellular space] + H+ [cytosol] + phosphate [cytosol] | several | 3.6.3, 3.6.3.4 | IIW_RS04255 or IIW_RS11985 or IIW_RS03500 | -
Fumarate transport via diffusion | Fumarate [cytosol] <=> Fumarate [extracellular space] | several | - | IIW_RS02705 | -
Fumarate transport via proton symport (2 H) | Fumarate [extracellular space] + 2 H+ [extracellular space] => Fumarate [cytosol] + 2 H+ [cytosol] | several | - | IIW_RS02690 | -
magnesium transport via ABC system | ATP [cytosol] + H2O [cytosol] + magnesium [extracellular space] => ADP [cytosol] + H+ [cytosol] + magnesium [cytosol] + phosphate [cytosol] | several | 3.6.3.2 | - | -
magnesium transport in/out via permease (no H+) | magnesium [cytosol] <=> magnesium [extracellular space] | several | - | IIW_RS12370 or IIW_RS20745 | -
D-ribose transport out via ABC system | ATP [cytosol] + H2O [cytosol] + D-ribose [cytosol] => ADP [cytosol] + H+ [cytosol] + phosphate [cytosol] + D-ribose [extracellular space] | several | - | IIW_RS04485 and IIW_RS04475 and IIW_RS04490 and IIW_RS04480 | -
D-ribose transport via ABC system | ATP [cytosol] + H2O [cytosol] + D-ribose [extracellular space] => ADP [cytosol] + H+ [cytosol] + phosphate [cytosol] + D-ribose [cytosol] | several | 3.6.3.17 | IIW_RS04490 and IIW_RS04475 and IIW_RS04485 and IIW_RS04480 | -
Succinate transport via diffusion | Succinate [cytosol] <=> Succinate [extracellular space] | several | - | - | -
succinate transport via proton symport (2 H) | 2 H+ [extracellular space] + Succinate [extracellular space] => 2 H+ [cytosol] + Succinate [cytosol] | several | - | IIW_RS02690 | -